One subsystem of model (segrelab/GEM-atcc27126), a genome-scale metabolic model of an organism or community that the file does not name: 14 reactions and 21 genes.
The model file names no subsystems; reactions are grouped by the subsystem or pathway that their identifiers have in BiGG, VMH, KEGG or MetaCyc, so a group may be only a fragment of its pathway.

- NAD + Glycerate <-> NADH + H+ + Tartronate semialdehyde in the cytosol. (R)-Glycerate:NAD+ oxidoreductase (EC 1.1.1.60), encoded by MASE_RS09245.
- Hydroxypyruvate <-> Tartronate semialdehyde in the cytosol. hydroxypyruvate aldose-ketose-isomerase (EC 5.3.1.22), encoded by MASE_RS01330.
- NADP + Glycerate <-> NADPH + H+ + Tartronate semialdehyde in the cytosol. (R)-Glycerate:NADP+ oxidoreductase (EC 1.1.1.60), encoded by MASE_RS09245.
- Isocitrate -> Succinate + Glyoxalate in the cytosol. isocitrate glyoxylate-lyase (succinate-forming) (EC 4.1.3.1), encoded by MASE_RS13020.
- H2O + NAD + Glyoxalate <-> NADH + 2 H+ + Oxalate in the cytosol. aldehyde dehydrogenase (glyoxylate, NAD), encoded by MASE_RS02125 and MASE_RS15505.
- 4-Hydroxy-2-oxoglutarate <-> Pyruvate + Glyoxalate in the cytosol. 4-hydroxy-2-oxoglutarate glyoxylate-lyase (pyruvate-forming) (EC 4.1.3.42, 4.1.3.16), encoded by MASE_RS04115 and MASE_RS11300 and MASE_RS11155.
- 2 H2O + O2 -> 2 H2O2 in the cytosol. hydrogen-peroxide:hydrogen-peroxide oxidoreductase (EC 1.11.1.6, 1.11.1.21), encoded by MASE_RS01760 or MASE_RS11410 or MASE_RS16405 or MASE_RS09285.
- H2O + 10-Formyltetrahydrofolate -> Formate + H+ + Tetrahydrofolate in the cytosol. 10-Formyltetrahydrofolate amidohydrolase (EC 3.5.1.10), encoded by MASE_RS01505 and MASE_RS01495.
- NAD + Formate -> NADH + CO2 in the cytosol. Formate:NAD+ oxidoreductase (EC 1.17.1.9, 1.2.1.2), encoded by MASE_RS07820.
- 2 L-Glutamate + Oxidizedferredoxin <-> 2-Oxoglutarate + L-Glutamine + 2 H+ + Reducedferredoxin in the cytosol. L-Glutamate:ferredoxin oxidoreductase (transaminating) (EC 1.4.7.1), encoded by MASE_RS09795.
- H2O + 2-Phosphoglycolate -> Phosphate + Glycolate in the cytosol. 2-Phosphoglycolate phosphohydrolase (EC 3.1.3.18), encoded by MASE_RS10320 or MASE_RS07880.
- H2O + NAD + Glycolaldehyde <-> NADH + 2 H+ + Glycolate in the cytosol. glycolaldehyde:NAD+ oxidoreductase (EC 1.2.1.21), encoded by MASE_RS15505.
- NADP + Glycolate -> NADPH + Glyoxalate + H+ in the cytosol. Glycolate:NADP+ oxidoreductase (EC 1.1.1.79), encoded by MASE_RS13925 or MASE_RS09245.
- NAD + Glycolate -> NADH + Glyoxalate + H+ in the cytosol. Glycolate:NAD+ oxidoreductase (EC 1.1.1.26), encoded by MASE_RS19525 or MASE_RS09235 or MASE_RS13925 or MASE_RS09245.

Subsystem: Glyoxylate and dicarboxylate metabolism